De Novo Triacylglycerol Biosynthesis TG(i-20:0/i-19:0/i-18:0) (SMP0164283)

Organism: Bos taurus
Category: Metabolite Pathway / Metabolic
Propagated by homology from SMP0040586

Description:
A triglyceride (TG, triacylglycerol, TAG, or triacylglyceride) is an ester derived from glycerol and three fatty acids. Triglycerides are the main constituents of body fat in humans and other animals, as well as vegetable fat. They are also present in the blood to enable the bidirectional transference of adipose fat and blood glucose from the liver, and are a major component of human skin oils. (Wikipedia) De novo biosynthesis of triglycerides is also known as the phosphatidic acid pathway, and it is mainly associated with the liver and adipose tissue. All membrane-localized enzymes are coloured dark green in the image. First, dihydroxyacetone phosphate (or glycerone phosphate) from glycolysis is used by the cytosolic enzyme glycerol-3-phosphate dehydrogenase [NAD(+)] to synthesize sn-glycerol 3-phosphate. Second, the mitochondrial outer membrane enzyme glycerol-3-phosphate acyltransferase esterifies an acyl-group to the sn-1 position of sn-glycerol 3-phosphate to form 1-acyl-sn-glycerol 3-phosphate (lysophosphatidic acid or LPA). The next three steps are localized to the endoplasmic reticulum membrane. The enzyme 1-acyl-sn-glycerol-3-phosphate acyltransferase converts LPA into phosphatidic acid (1,2-diacyl-sn-glycerol 3-phosphate) by esterifying an acyl-group to the sn-2 position of the glycerol backbone. Next, magnesium-dependent phosphatidate phosphatase catalyzes the conversion of phosphatidic acid into diacylglycerol. Last, the enzyme diacylglycerol O-acyltransferase synthesizes triacylglycerol from diacylglycerol and a fatty acyl-CoA.

Reactions among these elements:
1. Dihydroxyacetone phosphate + NADH => Glycerol 3-phosphate + NAD; catalyst: Glycerol-3-phosphate dehydrogenase [NAD(+)], cytoplasmic (GPD1)
2. Isoeicosanoyl-CoA + Glycerol 3-phosphate => Coenzyme A + LysoPA(i-20:0/0:0); catalyst: Glycerol-3-phosphate acyltransferase (GNPAT)
3. LysoPA(i-20:0/0:0) + Isononadecanoyl-CoA => Coenzyme A + PA(i-20:0/i-19:0); catalyst: 1-Acyl-sn-glycerol-3-phosphate acyltransferase
4. PA(i-20:0/i-19:0) + Water => DG(i-20:0/i-19:0/0:0) + Phosphate; catalyst: Phosphatidate phosphatase
5. DG(i-20:0/i-19:0/0:0) + Isooctadecanoyl-CoA => TG(i-20:0/i-19:0/i-18:0) + Coenzyme A; catalyst: Diacylglycerol O-acyltransferase

Proteins:
Glycerol-3-phosphate dehydrogenase [NAD(+)], cytoplasmic (GPD1, Q5EA88)

Metabolites:
Coenzyme A; DG(i-20:0/i-19:0/0:0); Dihydroxyacetone phosphate; Glycerol 3-phosphate; Hydrogen Ion; Isoeicosanoyl-CoA; Isononadecanoyl-CoA; Isooctadecanoyl-CoA; LysoPA(i-20:0/0:0); NAD; NADH; PA(i-20:0/i-19:0); Phosphate; TG(i-20:0/i-19:0/i-18:0); Water

References:
PMID 16305752, PMID 16276094, PMID 11860120, PMID 19393038, PMID 11827942, PMID 12077321